One subsystem of 12842 (SBRG/Pseudomonas_putida_GEMs), a genome-scale metabolic model of an organism or community that the file does not name: 4 reactions and 4 genes.
The model file names no subsystems; reactions are grouped by the subsystem or pathway that their identifiers have in BiGG, VMH, KEGG or MetaCyc, so a group may be only a fragment of its pathway.

1. dCTP deaminase, EC 3.5.4.13
   CTP + H2O + H+ -> Ammonium + UTP  (cytosol)
   Genes: PP_1100

2. Dihydroorotase, EC 3.5.2.3
   N-Carbamoyl-L-aspartate -> (S)-Dihydroorotate + H2O + H+  (mitochondrion)
   Genes: 12633_04341
   Rhea http://identifiers.org/rhea/24296, http://identifiers.org/rhea/24297

3. Dihydropyrimidinase, EC 3.5.2.2
   5,6-dihydrouracil + H2O -> N-Carbamoyl-beta-alanine + H+  (cytosol)
   Genes: 12633_03637
   Rhea http://identifiers.org/rhea/16121, http://identifiers.org/rhea/16122

4. Thymidylate synthase (FAD dependent), EC 2.1.1.148
   DUMP + H+ + 5,10-Methylenetetrahydrofolate + NADPH -> DTMP + NADP+ + 5,6,7,8-Tetrahydrofolate  (cytosol)
   Genes: 12633_00300
   Rhea http://identifiers.org/rhea/29043, http://identifiers.org/rhea/29044

Subsystem: Pyrimidine metabolism